CoA Catabolism in an organism or community that the file does not name
Subsystem of Skeletal Muscle ['T3(81437)'] (ACabbia/tissueModels-distance), a genome-scale metabolic model of an organism or community that the file does not name. It holds 3 reactions and 8 genes.
The model file names no subsystems; reactions are grouped by the subsystem or pathway that their identifiers have in BiGG, VMH, KEGG or MetaCyc, so a group may be only a fragment of its pathway.

1. lysosomal acid phosphorylase (CoA)
   coenzyme A(4-) + H2O -> 3'-dephospho-CoA(2-) + phosphate  (lysosome)
   Genes: HGNC:123 or HGNC:124 or HGNC:125 or HGNC:29609

2. ATP:pantothenate 4-phosphotransferase Pantothenate and CoA biosynthesis EC:2.7.1.33
   N-[(R)-pantothenoyl]-L-cysteinate + ATP(4-) <-> N-[(R)-4-phosphonatopantothenoyl]-L-cysteinate(3-) + ADP(3-) + H+  (cytoplasm)
   Genes: HGNC:15894 or HGNC:19365 or HGNC:19366 or HGNC:8598

3. ATP:pantothenate 4-phosphotransferase Pantothenate and CoA biosynthesis EC:2.7.1.33
   N-[(R)-pantothenoyl]-L-cysteinate + ATP(4-) <-> N-[(R)-4-phosphonatopantothenoyl]-L-cysteinate(3-) + ADP(3-) + H+  (mitochondrion)
   Genes: HGNC:15894 or HGNC:19365 or HGNC:19366 or HGNC:8598